AGORA2 Staphylococcus aureus M0586: Pyrimidine catabolism
Organism: Staphylococcus aureus M0586
10 reactions and 4 genes.

- dCMP + H2O + H+ ⇌ dUMP + Ammonium in the cytosol. DCMP Deaminase (EC 3.5.4.12), encoded by UIO_RS15460. Rhea 22927; KEGG R01663; MetaNetX MNXR97185.
- dUMP + H2O → Deoxyuridine + phosphate in the cytosol. 5-Nucleotidase (dUMP) (EC 3.1.3.5, 3.1.3.89), encoded by UIO_RS07600. Rhea 29358; KEGG R02102; MetaNetX MNXR102028.
- H2O + UMP → phosphate + Uridine in the cytosol. 5-Nucleotidase (UMP) (EC 3.1.3.5), encoded by UIO_RS07600. Rhea 29362; KEGG R00963; MetaNetX MNXR102032.
- phosphate + Uridine ⇌ alpha-D-Ribose 1-phosphate + uracil in the cytosol. Pyrimidine-Nucleoside Phosphorylase (Uracil) (EC 2.4.2.2, 2.4.2.3), encoded by UIO_RS04655. Rhea 24391; KEGG R01876; MetaNetX MNXR103377.
- cytosine + alpha-D-Ribose 1-phosphate ⇌ Cytidine + phosphate in the cytosol. pyrimidine nucleoside phosphorylase cytosine (EC 2.4.2.2), encoded by UIO_RS04655. MetaNetX MNXR4547.
- Cytidine + H2O + H+ → Ammonium + Uridine in the cytosol. Cytidine Deaminase (EC 3.5.4.5), encoded by UIO_RS15360. Rhea 16072; KEGG R01878; MetaNetX MNXR97039.
- dCMP + H2O → Deoxycytidine + phosphate in the cytosol. 5-Nucleotidase (dCMP) (EC 3.1.3.5, 3.1.3.89), encoded by UIO_RS07600. Rhea 29366; KEGG R01664; MetaNetX MNXR102033.
- Deoxycytidine + H2O + H+ → Deoxyuridine + Ammonium in the cytosol. Deoxycytidine Deaminase (EC 3.5.4.5), encoded by UIO_RS15360. Rhea 13436; KEGG R02485; MetaNetX MNXR97207.
- CMP + H2O → Cytidine + phosphate in the cytosol. 5-Nucleotidase (CMP) (EC 3.1.3.5, 3.1.3.91), encoded by UIO_RS07600. Rhea 29370; KEGG R00511; MetaNetX MNXR102034.
- dTMP + H2O → phosphate + Thymidine in the cytosol. 5-Nucleotidase (dTMP) (EC 3.1.3.35, 3.1.3.5, 3.1.3.89), encoded by UIO_RS07600. Rhea 11083; KEGG R01569; MetaNetX MNXR102035.

Genes: UIO_RS15360, UIO_RS15460, UIO_RS07600, UIO_RS04655